Cysteine and methionine metabolism in Acidianus hospitalis (strain W1)
Subsystem of Path2Models BMID000000141911, a genome-scale metabolic model of Acidianus hospitalis (strain W1). It holds 28 reactions and 32 genes.
The model assigns no subsystems; reactions are grouped by the KEGG pathway of their KEGG reaction, so a group may be only a fragment of its pathway. Arrows are two-way because the pipeline did not curate directions.

- ATP + L-aspartate(1-) ⇌ 4-phosphonato-L-aspartic acid(2-) + ADP in the intracellular. ATP:L-aspartate 4-phosphotransferase (EC 2.7.2.4), encoded by AHOS_RS07055 or MetaCyc_GHY6_665_MONOMER or MetaCyc_GHY6_1412_MONOMER. KEGG R00480.
- H(+) + 4-phosphonato-L-aspartic acid(2-) + NADPH ⇌ L-aspartate 4-semialdehyde + NADP(+) + phosphate in the intracellular. L-Aspartate-4-semialdehyde:NADP+ oxidoreductase (phosphorylating) (EC 1.2.1.11), encoded by asd or MetaCyc_GHY6_1413_MONOMER or MetaCyc_GHY6_2419_MONOMER. KEGG R02291.
- H(+) + NADH(2-) + L-aspartate 4-semialdehyde ⇌ L-homoserine zwitterion + NAD(+) in the intracellular. L-Homoserine:NAD+ oxidoreductase (EC 1.1.1.3), encoded by AHOS_RS05630. KEGG R01773.
- H(+) + L-aspartate 4-semialdehyde + NADPH ⇌ L-homoserine zwitterion + NADP(+) in the intracellular. L-homoserine:NADP+ oxidoreductase (EC 1.1.1.3), encoded by AHOS_RS05630 or MetaCyc_GHY6_1128_MONOMER. KEGG R01775.
- H(+) + 3-sulfonatopyruvate(2-) + NADPH ⇌ NADP(+) + (R)-3-sulfolactate in the intracellular. (R)-2-hydroxyacid:NADP+ oxidoreductase (EC 1.1.1.-, 1.1.1.272, 1.1.1.338), encoded by AHOS_RS05365. KEGG R07137.
- H(+) + NADH(2-) + 3-sulfonatopyruvate(2-) ⇌ (R)-3-sulfolactate + NAD(+) in the intracellular. (R)-2-hydroxyacid:NAD+ oxidoreductase (EC 1.1.1.-, 1.1.1.272, 1.1.1.337), encoded by AHOS_RS05365. KEGG R07136.
- adenine + S-methyl-5-thio-alpha-D-ribose 1-phosphate(2-) ⇌ 5'-S-methyl-5'-thioadenosine + phosphate in the intracellular. S-methyl-5'-thioadenosine:phosphate S-methyl-5-thio-alpha-D-ribosyl-transferase (EC 2.4.2.28), encoded by AHOS_RS07715 or AHOS_RS08090 or AHOS_RS11085 or MetaCyc_GHY6_2209_MONOMER. KEGG R01402.
- H(+) + spermidine(3+) + 5'-S-methyl-5'-thioadenosine ⇌ putrescine + S-adenosylmethioninaminium in the intracellular. S-adenosylmethioninamine:putrescine 3-aminopropyltransferase (EC 2.5.1.16), encoded by speE or MetaCyc_GHY6_839_MONOMER. KEGG R01920.
- H(+) + S-adenosyl-L-methionine ⇌ CO(2) + S-adenosylmethioninaminium in the intracellular. S-adenosyl-L-methionine carboxy-lyase [(5-deoxy-5-adenosyl)(3-aminopropyl)methylsulfonium-forming] (EC 4.1.1.50), encoded by speD or speD or MetaCyc_GHY6_1193_MONOMER or MetaCyc_GHY6_1345_MONOMER. KEGG R00178.
- H(+) + 5'-S-methyl-5'-thioadenosine + spermine(4+) ⇌ spermidine(3+) + S-adenosylmethioninaminium in the intracellular. S-adenosylmethioninamine:spermidine 3-aminopropyltransferase (EC 2.5.1.16, 2.5.1.22), encoded by speE or MetaCyc_GHY6_839_MONOMER. KEGG R02869.
- 2-oxoglutarate + L-cysteate(1-) ⇌ 3-sulfonatopyruvate(2-) + L-glutamate in the intracellular. L-cysteate:2-oxoglutarate aminotransferase (EC 2.6.1.1), encoded by AHOS_RS06975. KEGG R02433.
- 2-oxoglutarate + 3-sulfino-L-alanine ⇌ 3-sulfinyl-pyruvate + L-glutamate in the intracellular. 3-sulfino-L-alanine:2-oxoglutarate aminotransferase (EC 2.6.1.-, 2.6.1.1), encoded by AHOS_RS06975. KEGG R02619.
- 2-oxoglutarate + L-cysteine zwitterion ⇌ 3-mercaptopyruvate + L-glutamate in the intracellular. L-Cysteine:2-oxoglutarate aminotransferase (EC 2.6.1.1, 2.6.1.3), encoded by AHOS_RS06975. KEGG R00895.
- 2-oxoglutarate + L-cysteine zwitterion ⇌ 3-mercaptopyruvate + glutamate(1-) in the intracellular. L-cysteine:2-oxoglutarate aminotransferase (EC 2.6.1.1), encoded by AHOS_RS06975. KEGG R00896.
- pyruvate + HSO(3)(-) ⇌ 3-sulfonatolactate(2-) in the intracellular. 3-sulfolactate bisulfite-lyase (EC 4.4.1.24), encoded by AHOS_RS01650 or AHOS_RS01655. KEGG R07633.
- H(+) + acetate + L-cystathionine dizwitterion ⇌ L-cysteine zwitterion + O-acetyl-L-homoserine zwitterion in the intracellular. O-Acetyl-L-homoserine succinate-lyase (adding cysteine) (EC 2.5.1.48, 2.5.1.49, 4.2.99.9), encoded by MetaCyc_GHY6_2234_MONOMER. KEGG R03217.
- acetate + L-cysteine zwitterion ⇌ O-acetyl-L-serine zwitterion + hydrogen sulfide in the intracellular. O3-acetyl-L-serine:hydrogen-sulfide 2-amino-2-carboxyethyltransferase (EC 2.5.1.47, 2.5.1.49, 2.5.1.65, 4.2.99.8), encoded by AHOS_RS06600. KEGG R00897.
- H(+) + succinate(2-) + L-cystathionine dizwitterion ⇌ L-cysteine zwitterion + O-succinyl-L-homoserinate(1-) in the intracellular. O-Succinyl-L-homoserine succinate-lyase (adding cysteine) (EC 2.5.1.48, 4.2.99.9), encoded by MetaCyc_GHY6_2234_MONOMER. KEGG R03260.
- H(+) + H2O + O-succinyl-L-homoserinate(1-) ⇌ 2 H(+) + NH4(+) + 2-oxobutanoate + succinate(2-) in the intracellular. O-Succinyl-L-homoserine succinate-lyase (deaminating; 2-oxobutanoate-forming) (EC 2.5.1.48, 4.2.99.9), encoded by MetaCyc_GHY6_2234_MONOMER. KEGG R00999.
- homocysteine zwitterion + 5-methyltetrahydropteroyltri-L-glutamate(4-) ⇌ tetrahydropteroyltri-L-glutamate(4-) + L-methionine zwitterion in the intracellular. 5-Methyltetrahydropteroyltri-L-glutamate:L-homocysteine S-methyltransferase (EC 2.1.1.14), encoded by AHOS_RS03665 or AHOS_RS03670 or MetaCyc_GHY6_733_MONOMER. KEGG R04405.
- H2O + ATP + L-methionine zwitterion ⇌ diphosphate(3-) + S-adenosyl-L-methionine + phosphate in the intracellular. ATP:L-methionine S-adenosyltransferase (EC 2.5.1.6), encoded by AHOS_RS03060 or MetaCyc_GHY6_611_MONOMER. KEGG R00177.
- H(+) + a DNA 5-methylcytosine + S-adenosyl-L-homocysteine ⇌ DNA-Cytosines + S-adenosyl-L-methionine in the intracellular. S-Adenosyl-L-methionine:DNA (cytosine-5-)-methyltransferase (EC 2.1.1.37), encoded by AHOS_RS04160 or MetaCyc_GHY6_833_MONOMER. KEGG R04858.
- H(+) + S-adenosyl-L-homocysteine + L-methionine zwitterion ⇌ homocysteine zwitterion + S-adenosyl-L-methionine in the intracellular. S-Adenosyl-L-methionine:L-homocysteine S-methyltransferase (EC 2.1.1.-, 2.1.1.10), encoded by AHOS_RS03665 or AHOS_RS03670. KEGG R00650.
- S-adenosyl-L-homocysteine + H2O ⇌ homocysteine zwitterion + adenosine in the intracellular. S-Adenosyl-L-homocysteine hydrolase (EC 3.3.1.1), encoded by ahcY or MetaCyc_GHY6_650_MONOMER. KEGG R00192.
- L-methionine zwitterion + (6S)-5,6,7,8-tetrahydrofolate ⇌ homocysteine zwitterion + 5-methyltetrahydrofolate(2-) in the intracellular. 5-Methyltetrahydrofolate:L-homocysteine S-methyltransferase (EC 2.1.1.13, 2.1.1.14), encoded by AHOS_RS03665 or AHOS_RS03670. KEGG R00946.
- homocysteine zwitterion + betaine ⇌ N,N-dimethylglycine zwitterion + L-methionine zwitterion in the intracellular. Trimethylaminoacetate:L-homosysteine S-methyltransferase (EC 2.1.1.5), encoded by AHOS_RS03665 or AHOS_RS03670. KEGG R02821.
- homocysteine zwitterion + (S)-4,5-dihydroxypentane-2,3-dione ⇌ S-(5-deoxy-D-ribos-5-yl)-L-homocysteine zwitterion in the intracellular. S-(5-deoxy-D-ribos-5-yl)-L-homocysteine homocysteine-lyase [(4S)-4,5-dihydroxypentan-2,3-dione-forming] (EC 4.4.1.21), no gene assigned. KEGG R01291.
- adenine + S-(5-deoxy-D-ribos-5-yl)-L-homocysteine zwitterion ⇌ S-adenosyl-L-homocysteine + H2O in the intracellular. S-Adenosyl-L-homocysteine homocysteinylribohydrolase (EC 3.2.2.9), no gene assigned. KEGG R00194.